Cardiolipin Biosynthesis CL(20:2(11Z,14Z)/16:0/16:0/16:1(9Z)) (SMP0661159)

Organism: Rattus norvegicus
Category: Metabolite Pathway / Metabolic
Propagated by homology from SMP0220626

Summary
Cardiolipin (CL) is an important component of the inner mitochondrial membrane where it constitutes about 20% of the total lipid composition. It is essential for the optimal function of numerous enzymes that are involved in mitochondrial energy metabolism (Wikipedia). Cardiolipin biosynthesis occurs mainly in the mitochondria, but there also exists an alternative synthesis route for CDP-diacylglycerol that takes place in the endoplasmic reticulum. This second route may supplement this pathway. All membrane-localized enzymes are coloured dark green in the image. First, dihydroxyacetone phosphate (or glycerone phosphate) from glycolysis is used by the cytosolic enzyme glycerol-3-phosphate dehydrogenase [NAD(+)] to synthesize sn-glycerol 3-phosphate. Second, the mitochondrial outer membrane enzyme glycerol-3-phosphate acyltransferase esterifies an acyl-group to the sn-1 position of sn-glycerol 3-phosphate to form 1-acyl-sn-glycerol 3-phosphate (lysophosphatidic acid or LPA). Third, the enzyme 1-acyl-sn-glycerol-3-phosphate acyltransferase converts LPA into phosphatidic acid (PA or 1,2-diacyl-sn-glycerol 3-phosphate) by esterifying an acyl-group to the sn-2 position of the glycerol backbone. PA is then transferred to the inner mitochondrial membrane to continue cardiolipin synthesis. Fourth, magnesium-dependent phosphatidate cytidylyltransferase catalyzes the conversion of PA into CDP-diacylglycerol. Fifth, CDP-diacylglycerol--glycerol-3-phosphate 3-phosphatidyltransferase synthesizes phosphatidylglycerophosphate (PGP). Sixth, phosphatidylglycerophosphatase and protein-tyrosine phosphatase dephosphorylates PGP to form phosphatidylglycerol (PG). Last, cardiolipin synthase catalyzes the synthesis of cardiolipin by transferring a phosphatidyl group from a second CDP-diacylglycerol to PG. It requires a divalent metal cation cofactor.

References
PMID 15057822, PMID 22673903, PMID 15489334, PMID 15632090